Stanieria-Cyanosphaera (paromita98/RECONSTRUCTION-OF-GENOME-SCALE-METABOLIC-MODEL): L-rhamnose degradation III
Organism: Stanieria cyanosphaera
5 reactions.

1. L-Rhamnofuranose:NAD+ 1-oxidoreductase, EC 1.1.1.173
   NAD + L-Rhamnofuranose <-> H+ + NADH + L-Rhamno-1,4-lactone  (cytosol)

2. L-rhamno-1,4-lactone lactonohydrolase, EC 3.1.1.65
   H2O + L-Rhamno-1,4-lactone <-> H+ + L-Rhamnonate  (cytosol)

3. L-Rhamnonate hydro-lyase, EC 4.2.1.90
   L-Rhamnonate -> H2O + 2-Dehydro-3-deoxy-L-rhamnonate  (cytosol)

4. L-fucose:NAD+ 1-oxidoreductase, EC 1.1.1.173
   NAD + L-Fucose <-> H+ + NADH + L-Fucono-1,5-lactone  (cytosol)

5. L-fuconolactone hydrolase, EC 3.1.1.65
   H2O + L-Fucono-1,5-lactone -> H+ + L-Fuconate  (cytosol)